Cardiolipin Biosynthesis CL(a-13:0/i-22:0/i-13:0/a-17:0)[rac] (SMP0488509)

Organism: Homo sapiens
Category: Metabolite Pathway / Metabolic

Summary:
Cardiolipin (CL) is an important component of the inner mitochondrial membrane where it constitutes about 20% of the total lipid composition. It is essential for the optimal function of numerous enzymes that are involved in mitochondrial energy metabolism (Wikipedia). Cardiolipin biosynthesis occurs mainly in the mitochondria, but there also exists an alternative synthesis route for CDP-diacylglycerol that takes place in the endoplasmic reticulum. This second route may supplement this pathway. All membrane-localized enzymes are coloured dark green in the image. First, dihydroxyacetone phosphate (or glycerone phosphate) from glycolysis is used by the cytosolic enzyme glycerol-3-phosphate dehydrogenase [NAD(+)] to synthesize sn-glycerol 3-phosphate. Second, the mitochondrial outer membrane enzyme glycerol-3-phosphate acyltransferase esterifies an acyl-group to the sn-1 position of sn-glycerol 3-phosphate to form 1-acyl-sn-glycerol 3-phosphate (lysophosphatidic acid or LPA). Third, the enzyme 1-acyl-sn-glycerol-3-phosphate acyltransferase converts LPA into phosphatidic acid (PA or 1,2-diacyl-sn-glycerol 3-phosphate) by esterifying an acyl-group to the sn-2 position of the glycerol backbone. PA is then transferred to the inner mitochondrial membrane to continue cardiolipin synthesis. Fourth, magnesium-dependent phosphatidate cytidylyltransferase catalyzes the conversion of PA into CDP-diacylglycerol. Fifth, CDP-diacylglycerol--glycerol-3-phosphate 3-phosphatidyltransferase synthesizes phosphatidylglycerophosphate (PGP). Sixth, phosphatidylglycerophosphatase and protein-tyrosine phosphatase dephosphorylates PGP to form phosphatidylglycerol (PG). Last, cardiolipin synthase catalyzes the synthesis of cardiolipin by transferring a phosphatidyl group from a second CDP-diacylglycerol to PG. It requires a divalent metal cation cofactor.

Reactions among these elements:
1. Dihydroxyacetone phosphate + NADH => Glycerol 3-phosphate + NAD; catalysed by Glycerol-3-phosphate dehydrogenase [NAD(+)], cytoplasmic (GPD1)
2. Anteisotridecanoyl-CoA + Glycerol 3-phosphate => Coenzyme A + LysoPA(a-13:0/0:0); catalysed by Glycerol-3-phosphate acyltransferase (GPAM)
3. LysoPA(a-13:0/0:0) + Isodocosanoyl-CoA => PA(a-13:0/i-22:0) + Coenzyme A; catalysed by 1-Acyl-sn-glycerol-3-phosphate acyltransferase epsilon (AGPAT5)
4. Cytidine triphosphate + PA(a-13:0/i-22:0) => Pyrophosphate + CDP-DG(a-13:0/i-22:0); catalysed by Phosphatidate cytidylyltransferase 2 (CDS2)
5. CDP-DG(a-13:0/i-22:0) + Glycerol 3-phosphate => PGP(a-13:0/i-22:0) + Cytidine monophosphate; catalysed by CDP-diacylglycerol--glycerol-3-phosphate 3-phosphatidyltransferase, mitochondrial (PGS1)

Proteins:
Glycerol-3-phosphate dehydrogenase [NAD(+)], cytoplasmic (GPD1, P21695); 1-Acyl-sn-glycerol-3-phosphate acyltransferase epsilon (AGPAT5, Q9NUQ2); Phosphatidate cytidylyltransferase 2 (CDS2, O95674); CDP-diacylglycerol--glycerol-3-phosphate 3-phosphatidyltransferase, mitochondrial (PGS1, Q32NB8); Phosphatidylglycerophosphatase and protein-tyrosine phosphatase 1 (PTPMT1, Q8WUK0); Cardiolipin synthase (CRLS1, Q9UJA2); Glycerol-3-phosphate acyltransferase

Genes in the diagram:
GPAM

Metabolites:
Anteisotridecanoyl-CoA; CDP-DG(a-13:0/i-22:0); CDP-DG(i-13:0/a-17:0); Coenzyme A; Cytidine monophosphate; Cytidine triphosphate; Dihydroxyacetone phosphate; Glycerol 3-phosphate; Hydrogen Ion; Isodocosanoyl-CoA; LysoPA(a-13:0/0:0); NAD; NADH; PA(a-13:0/i-22:0); PG(16:0/16:0); PGP(a-13:0/i-22:0); Phosphate; Pyrophosphate; Water

References:
PMID 16678169, PMID 21173190, PMID 22409430, PMID 18238778, PMID 24549054, PMID 7772607, PMID 14702039, PMID 17974005